Linoleic acid metabolism in Arthrobacter chlorophenolicus (strain A6 / ATCC 700700 / DSM 12829 / JCM 12360)
Subsystem of Path2Models BMID000000141530, a genome-scale metabolic model of Arthrobacter chlorophenolicus (strain A6 / ATCC 700700 / DSM 12829 / JCM 12360). It holds 1 reaction and 2 genes.
The model assigns no subsystems; reactions are grouped by the KEGG pathway of their KEGG reaction, so a group may be only a fragment of its pathway. Arrows are two-way because the pipeline did not curate directions.

reaction | equation | compartment | EC | gene rule | PMID
Linoleoyl-CoA,hydrogen-donor:oxygen oxidoreductase | 2 H2O + gamma-linolenate + an oxidized electron acceptor <-> AH2 + linoleate + dioxygen | intracellular | 1.14.19.-, 1.14.19.3 | Achl_3230 or MetaCyc_GH1A_3288_MONOMER | -

Genes: Achl_3230, MetaCyc_GH1A_3288_MONOMER